agita_genomic (mishakula-group/Dechloromonas_agitata_GSM): guanosine deoxyribonucleotides de novo biosynthesis I
Organism: an organism or community that the file does not name
17 reactions and 3 genes.

reaction | equation | compartment | EC | gene rule | PMID
rxn00107_c0: ATP:2'-deoxy-5-hydroxymethylcytidine-5'-diphosphate phosphotransferase | ATP-c0 + 2'-Deoxy-5-hydroxymethylcytidine-5'-diphosphate <=> ADP-c0 + 2'-Deoxy-5-hydroxymethylcytidine-5'-triphosphate | cytosol | 2.7.4.6 | NZ_KI912532_1_2132336_2132755 | -
NDPK2: ATP:UDP phosphotransferase | ATP-c0 + UDP-c0 <=> ADP-c0 + UTP-c0 | cytosol | 2.7.4.6 | NZ_KI912532_1_2132336_2132755 | -
ATGDm: ATP:GDP phosphotransferase | ATP-c0 + GDP-c0 <=> ADP-c0 + GTP-c0 | cytosol | 2.7.4.6 | NZ_KI912532_1_2132336_2132755 | -
rxn00238_c0: ATP:nucleoside-diphosphate phosphotransferase | ATP-c0 + NDP <=> ADP-c0 + NTP | cytosol | 2.7.4.6 | NZ_KI912532_1_2132336_2132755 | -
NDPK3: ATP:CDP phosphotransferase | ATP-c0 + CDP-c0 <=> ADP-c0 + CTP-c0 | cytosol | 2.7.4.6 | NZ_KI912532_1_2132336_2132755 | -
NDPK9: ATP:IDP phosphotransferase | ATP-c0 + IDP-c0 <=> ADP-c0 + ITP-c0 | cytosol | 2.7.4.6 | NZ_KI912532_1_2132336_2132755 | -
NDPK8: ATP:dADP phosphotransferase | ATP-c0 + dADP-c0 <=> ADP-c0 + dATP-c0 | cytosol | 2.7.4.6 | NZ_KI912532_1_2132336_2132755 | -
ATDGDm: ATP:dGDP phosphotransferase | ATP-c0 + dGDP-c0 <=> ADP-c0 + dGTP-c0 | cytosol | 2.7.4.6 | NZ_KI912532_1_2132336_2132755 | -
NDPK4: ATP:dTDP phosphotransferase | ATP-c0 + dTDP-c0 <=> ADP-c0 + TTP-c0 | cytosol | 2.7.4.6 | NZ_KI912532_1_2132336_2132755 | -
NDPK7: ATP:dCDP phosphotransferase | ATP-c0 + dCDP-c0 <=> ADP-c0 + dCTP-c0 | cytosol | 2.7.4.6 | NZ_KI912532_1_2132336_2132755 | -
NDPK6: ATP:dUDP phosphotransferase | ATP-c0 + dUDP-c0 <=> ADP-c0 + dUTP-c0 | cytosol | 2.7.4.6 | NZ_KI912532_1_2132336_2132755 | -
NDPK10: ATP:dIDP phosphotransferase | ATP-c0 + dIDP-c0 <=> ADP-c0 + dITP-c0 | cytosol | 2.7.4.6 | NZ_KI912532_1_2132336_2132755 | -
RNDR1: 2'-Deoxyadenosine 5'-diphosphate:oxidized-thioredoxin 2'-oxidoreductase | ADP-c0 + trdrd-c0 => H2O-c0 + dADP-c0 + trdox-c0 | cytosol | 1.17.4.1 | NZ_KI912532_1_3023472_3026126 and NZ_KI912532_1_3027192_3028181 | -
rxn06641_c0: 2'-Deoxyribonucleoside diphosphate:oxidized-thioredoxin 2'-oxidoreductase | H2O-c0 + trdox-c0 + 2'-Deoxyribonucleoside diphosphate <=> trdrd-c0 + Ribonucleoside diphosphate | cytosol | 1.17.4.1 | NZ_KI912532_1_3023472_3026126 and NZ_KI912532_1_3027192_3028181 | -
RNDR2: 2'-Deoxyguanosine 5'-diphosphate:oxidized-thioredoxin 2'-oxidoreductase | GDP-c0 + trdrd-c0 => H2O-c0 + dGDP-c0 + trdox-c0 | cytosol | 1.17.4.1 | NZ_KI912532_1_3023472_3026126 and NZ_KI912532_1_3027192_3028181 | -
RNDR4: 2'-Deoxyuridine 5'-diphosphate:oxidized-thioredoxin 2'-oxidoreductase | UDP-c0 + trdrd-c0 => H2O-c0 + dUDP-c0 + trdox-c0 | cytosol | 1.17.4.1 | NZ_KI912532_1_3023472_3026126 and NZ_KI912532_1_3027192_3028181 | -
RNDR3: 2'-Deoxycytidine diphosphate:oxidized-thioredoxin 2'-oxidoreductase | CDP-c0 + trdrd-c0 => H2O-c0 + dCDP-c0 + trdox-c0 | cytosol | 1.17.4.1 | NZ_KI912532_1_3023472_3026126 and NZ_KI912532_1_3027192_3028181 | -